One subsystem of KEGGMatrix (TheMEMOLab/SalmonMicrobialGenomeAtlas_SMGA), a genome-scale metabolic model of an organism or community that the file does not name: 102 reactions.
The model file names no subsystems; reactions are grouped by the subsystem or pathway that their identifiers have in BiGG, VMH, KEGG or MetaCyc, so a group may be only a fragment of its pathway.

1. UDP-glucose:glycogen 4-alpha-D-glucosyltransferase
   udpg <-> UDP C9H11N2O12P2  (cytosol)

2. UDPglucose:D-fructose-6-phosphate 2-alpha-D-glucosyltransferase
   udpg + f6p <-> UDP C9H11N2O12P2 + Sucrose 6-phosphate  (cytosol)

3. Sucrose-6-phosphate phosphohydrolase
   H2O + Sucrose 6-phosphate <-> Phosphate + sucr  (cytosol)

4. R06088
   H2O + sucr <-> ALPHA-D-GLUCOSE + FRUCTOSE  (cytosol)

5. alpha-D-Glucoside glucohydrolase
   H2O + malt <-> 2 ALPHA-D-GLUCOSE  (cytosol)

6. Isomaltose 6-alpha-D-glucanohydrolase
   H2O + Isomaltose <-> D-Glucose + ALPHA-D-GLUCOSE  (cytosol)

7. alpha,alpha-Trehalose glucohydrolase
   H2O + tre <-> 2 D-Glucose  (cytosol)

8. 1,4-beta-D-Glucan glucohydrolase
   H2O + CELB <-> 2 D-Glucose  (cytosol)

9. 1,3-beta-D-Glucan glucanohydrolase
   H2O <-> D-Glucose  (cytosol)

10. alpha,alpha-Trehalose-6-phosphate phosphoglucohydrolase
   H2O + Alpha,alpha'-Trehalose 6-phosphate <-> D-Glucose + g6p  (cytosol)

11. Maltose-6'-phosphate 6-phosphoglucohydrolase
   H2O + Maltose 6'-phosphate <-> D-Glucose + g6p  (cytosol)

12. Cellobiose:orthophosphate alpha-D-glucosyltransferase
   Phosphate + CELB <-> D-Glucose + g1p  (cytosol)

13. 1,4-beta-D-Glucan glucohydrolase
   H2O + Cellotriose <-> D-Glucose + CELB  (cytosol)

14. Maltose:orthophosphate 1-beta-D-glucosyltransferase
   Phosphate + malt <-> D-Glucose + beta-D-Glucose 1-phosphate  (cytosol)

15. alpha,alpha-Trehalose:orthophosphate beta-D-glucosyltransferase
   Phosphate + tre <-> D-Glucose + beta-D-Glucose 1-phosphate  (cytosol)

16. 1,4-beta-D-Glucan glucohydrolase
   H2O + Cellotetraose <-> D-Glucose + Cellotriose  (cytosol)

17. 1,4-beta-D-Glucan glucohydrolase
   H2O + Cellopentaose <-> D-Glucose + Cellotetraose  (cytosol)

18. Sucrose:2,1-beta-D-fructan 1-beta-D-fructosyltransferase
   sucr <-> D-Glucose  (cytosol)

19. Sucrose:2,1-beta-D-fructan 1-beta-D-fructosyltransferase
   D-Glucose <-> sucr  (cytosol)

20. Sucrose:orthophosphate alpha-D-glucosyltransferase
   Phosphate + sucr <-> g1p + fru  (cytosol)

21. UDPglucose:D-fructose 2-alpha-D-glucosyltransferase
   udpg + fru <-> sucr + UDP C9H11N2O12P2  (cytosol)

22. Sucrose:(acceptor) 3-oxidoreductase
   sucr + Flavin adenine dinucleotide oxidized <-> Flavin adenine dinucleotide reduced + 3-Ketosucrose  (cytosol)

23. Protein-N(pai)-phosphohistidine:sugar N(pai)-phosphotransferase
   sucr + Protein N-pros-phosphohistidine <-> 6-O-Phosphonosucrose + Protein histidine  (cytosol)

24. rxn11965
   tre + Protein N-pros-phosphohistidine <-> Protein histidine + Alpha,alpha'-Trehalose 6-phosphate  (cytosol)

25. Protein-N(pai)-phosphohistidine:sugar N(pai)-phosphotransferase
   malt + Protein N-pros-phosphohistidine <-> Protein histidine + Maltose 6'-phosphate  (cytosol)

26. Protein-N(pai)-phosphohistidine:sugar N(pai)-phosphotransferase
   Protein N-pros-phosphohistidine + Sucrose <-> Protein histidine + 6-Phosphosucrose  (cytosol)

27. rxn11965
   Protein N-pros-phosphohistidine + TRHL <-> Protein histidine + Trehalose 6-phosphate  (cytosol)

28. Protein-N(pai)-phosphohistidine:sugar N(pai)-phosphotransferase
   Protein N-pros-phosphohistidine + Maltose <-> Protein histidine + maltose-6-phosphate  (cytosol)

29. Maltose-6'-phosphate 6-phosphoglucohydrolase
   H2O + maltose-6-phosphate <-> D-Glucose + g6p  (cytosol)

30. 1,4-beta-D-Glucan glucohydrolase
   H2O + Celloheptaose <-> D-Glucose + Cellohexaose  (cytosol)

31. 1,4-beta-D-Glucan glucohydrolase
   H2O + Cellohexaose <-> D-Glucose + Cellopentaose  (cytosol)

32. 1,4-alpha-D-Glucan:1,4-alpha-D-glucan 4-alpha-D-glycosyltransferase
   2 D-Glucose + 1,4-alpha-D-glucan <-> 2 malt  (cytosol)

33. Maltose alpha-D-glucosylmutase
   malt <-> tre  (cytosol)

34. Trehalose-6-phosphate phosphohydrolase
   H2O + Alpha,alpha'-Trehalose 6-phosphate <-> Phosphate + tre  (cytosol)

35. ADP-glucose: D-glucose 1-alpha-D-glucosyltransferase
   D-Glucose + ADPglucose C16H23N5O15P2 <-> ADP C10H12N5O10P2 + tre  (cytosol)

36. 1,4-alpha-D-Glucan maltohydrolase
   Starch <-> malt + Maltodextrin  (cytosol)

37. Cyclomaltodextrin dextrin-hydrolase (decyclizing)
   H2O + Cyclomaltodextrin <-> Maltodextrin  (cytosol)

38. Maltose:orthophosphate 1-beta-D-glucosyltransferase
   Phosphate + Maltose <-> D-Glucose + beta-D-Glucose 1-phosphate  (cytosol)

39. alpha,alpha-Trehalose:orthophosphate beta-D-glucosyltransferase
   Phosphate + TRHL <-> D-Glucose + beta-D-Glucose 1-phosphate  (cytosol)

40. Cellobiose:orthophosphate alpha-D-glucosyltransferase
   Phosphate + CELB <-> D-Glucose + g1p  (cytosol)

41. 1,4-alpha-D-Glucan:1,4-alpha-D-glucan 4-alpha-D-glycosyltransferase
   2 D-Glucose + Amylose <-> 2 Maltose  (cytosol)

42. alpha-D-Glucoside glucohydrolase
   H2O + Maltose <-> 2 ALPHA-D-GLUCOSE  (cytosol)

43. 1,3(1,3,1,4)-alpha-D-glucan 3-glucanohydrolase
   H2O <-> ALPHA-D-GLUCOSE  (cytosol)

44. 1,3(1,3,1,4)-alpha-D-glucan 3-glucanohydrolase
   H2O <-> ALPHA-D-GLUCOSE  (cytosol)

45. Dextrin 6-alpha-D-glucanohydrolase
   H2O + Starch <-> ALPHA-D-GLUCOSE + 1,4-alpha-D-glucan  (cytosol)

46. 1,4-alpha-D-Glucan 1-alpha-D-glucosylmutase
   1,4-alpha-D-glucan <-> 4-alpha-D-(1,4-alpha-D-Glucanosyl)n trehalose  (cytosol)

47. 1,4-alpha-D-Glucan:1,4-alpha-D-glucan
   1,4-alpha-D-glucan <-> Starch  (cytosol)

48. 1,4-alpha-D-Glucan:orthophosphate alpha-D-glucosyltransferase
   Phosphate + Starch <-> g1p + 1,4-alpha-D-glucan  (cytosol)

49. ATP:alpha-D-glucose-1-phosphate adenyltransferase
   ATP C10H12N5O13P3 + g1p <-> Diphosphate + ADPglucose C16H23N5O15P2  (cytosol)

50. ADPglucose sugarphosphohydrolase
   H2O + ADPglucose C16H23N5O15P2 <-> g1p + AMP C10H12N5O7P  (cytosol)

51. ATP:D-glucose-1-phosphate 6-phosphotransferase
   ATP C10H12N5O13P3 + g1p <-> ADP C10H12N5O10P2 + D-glucose-1,6-biphosphate  (cytosol)

52. 3-phospho-D-glyceroyl-phosphate:D-glucose-1-phosphate
   g1p + 3-Phospho-D-glyceroyl phosphate <-> 3pg + D-glucose-1,6-biphosphate  (cytosol)

53. GTP:alpha-D-glucose-1-phosphate guanylyltransferase
   GTP C10H12N5O14P3 + g1p <-> Diphosphate + GDP-glucose  (cytosol)

54. GDPglucose sugarphosphohydrolase
   H2O + GDP-glucose <-> g1p + GMP C10H12N5O8P  (cytosol)

55. CTP:D-glucose-1-phosphate cytidylyltransferase
   g1p + CTP C9H12N3O14P3 <-> Diphosphate + CDP-glucose  (cytosol)

56. Sucrose:orthophosphate alpha-D-glucosyltransferase
   Phosphate + Sucrose <-> g1p + fru  (cytosol)

57. Sucrose:1,4-alpha-D-glucan 4-alpha-D-glucosyltransferase
   sucr <-> fru  (cytosol)

58. Sucrose:1,4-alpha-D-glucan 4-alpha-D-glucosyltransferase
   sucr <-> fru  (cytosol)

59. UDPglucose:D-fructose 2-alpha-D-glucosyltransferase
   fru + UDP-glucose <-> UDP + Sucrose  (cytosol)

60. R06088
   H2O + Sucrose <-> ALPHA-D-GLUCOSE + FRUCTOSE  (cytosol)

61. 1,3(1,3,1,4)-alpha-D-glucan 3-glucanohydrolase
   H2O <-> ALPHA-D-GLUCOSE  (cytosol)

62. D-Glucoside glucohydrolase
   H2O + D-Glucoside <-> ALPHA-D-GLUCOSE + ROH  (cytosol)

63. UDPglucose:phenol beta-D-glucosyltransferase
   udpg + ROH <-> UDP C9H11N2O12P2 + D-Glucoside  (cytosol)

64. R06226
   udpg + 6-O-phosphonato-alpha-D-glucopyranose <-> UDP C9H11N2O12P2 + Alpha,alpha'-Trehalose 6-phosphate  (cytosol)

65. UDP-glucose:glycogen 4-alpha-D-glucosyltransferase
   udpg <-> UDP C9H11N2O12P2  (cytosol)

66. UDP-glucose:glycogen 4-alpha-D-glucosyltransferase
   udpg <-> UDP C9H11N2O12P2  (cytosol)

67. UDP-D-xylose:1,4-beta-D-xylan 4-beta-D-xylosyltransferase
   UDP-xylose <-> UDP C9H11N2O12P2  (cytosol)

68. UDP-glucose:glycogen 4-alpha-D-glucosyltransferase
   udpg <-> UDP C9H11N2O12P2  (cytosol)

69. UDP-D-galacturonate:1,4-alpha-poly-D-galacturonate
   2 UDPgalacturonate <-> 2 UDP C9H11N2O12P2 + Pectin  (cytosol)

70. ATP:D-fructose 6-phosphotransferase
   ATP C10H12N5O13P3 + FRUCTOSE <-> ADP C10H12N5O10P2 + 6-O-phosphonato-beta-D-fructofuranose  (cytosol)

71. Sucrose 6-phosphate fructohydrolase
   H2O + 6-O-Phosphonosucrose <-> FRUCTOSE + 6-O-phosphonato-alpha-D-glucopyranose  (cytosol)

72. R06226
   6-O-phosphonato-alpha-D-glucopyranose + UDP-glucose <-> UDP + Trehalose 6-phosphate  (cytosol)

73. alpha,alpha-Trehalose-6-phosphate phosphoglucohydrolase
   H2O + Trehalose 6-phosphate <-> D-Glucose + g6p  (cytosol)

74. alpha,alpha-Trehalose glucohydrolase
   H2O + TRHL <-> 2 D-Glucose  (cytosol)

75. 1,4-beta-D-Glucan glucohydrolase
   H2O + CELB <-> 2 D-Glucose  (cytosol)

76. 1,4-beta-D-Glucan glucohydrolase
   H2O + Cellotriose <-> D-Glucose + CELB  (cytosol)

77. 1,4-beta-D-Glucan glucohydrolase
   H2O + Cellotetraose <-> D-Glucose + Cellotriose  (cytosol)

78. 1,4-beta-D-Glucan glucohydrolase
   H2O + Cellopentaose <-> D-Glucose + Cellotetraose  (cytosol)

79. 1,4-beta-D-Glucan glucohydrolase
   H2O + Celloheptaose <-> D-Glucose + Cellohexaose  (cytosol)

80. 1,4-beta-D-Glucan glucohydrolase
   H2O + Cellohexaose <-> D-Glucose + Cellopentaose  (cytosol)

81. beta-D-Glucoside glucohydrolase
   H2O + CELB <-> 2 beta-D-Glucose  (cytosol)

82. beta-D-Glucoside glucohydrolase
   H2O + CELB <-> 2 beta-D-Glucose  (cytosol)

83. 1,4-beta-D-Glucan glucohydrolase
   H2O <-> beta-D-Glucose  (cytosol)

84. Trehalose-6-phosphate phosphohydrolase
   H2O + Trehalose 6-phosphate <-> Phosphate + TRHL  (cytosol)

85. Maltose alpha-D-glucosylmutase
   Maltose <-> TRHL  (cytosol)

86. Sucrose-6-phosphate phosphohydrolase
   H2O + 6-Phosphosucrose <-> Phosphate + Sucrose  (cytosol)

87. Sucrose:(acceptor) 3-oxidoreductase
   Flavin adenine dinucleotide oxidized + Sucrose <-> Flavin adenine dinucleotide reduced + 3-Ketosucrose  (cytosol)

88. GDPglucose:1,4-beta-D-glucan 4-beta-D-glucosyltransferase
   GDP C10H12N5O11P2 <-> GDP-glucose  (cytosol)

89. ADP-glucose:1,4-alpha-D-glucan 4-alpha-D-glucosyltransferase
   ADPglucose C16H23N5O15P2 <-> ADP C10H12N5O10P2  (cytosol)

90. beta-D-Glucose 1-phosphate 1,6-phosphomutase
   beta-D-Glucose 1-phosphate <-> beta-D-Glucose 6-phosphate  (cytosol)

91. UDPglucose:D-fructose-6-phosphate 2-alpha-D-glucosyltransferase
   f6p + UDP-glucose <-> UDP + 6-Phosphosucrose  (cytosol)

92. 1,4-(1,3-1,4)-beta-D-Glucan 4-glucanohydrolase
   H2O <-> CELB  (cytosol)

93. UDP-D-glucuronate carboxy-lyase
   UDP-D-glucuronate <-> CO2 + UDP-xylose  (cytosol)

94. UDPglucuronate 4-epimerase
   UDP-D-glucuronate <-> UDPgalacturonate  (cytosol)

95. 1,4-alpha-D-Glucan glucanohydrolase
   H2O <-> Dextrin  (cytosol)

96. D-Xylose xylohydrolase
   H2O <-> Xylose  (cytosol)

97. D-Xylose xylohydrolase
   Xylose <-> H2O  (cytosol)

98. 2,6-beta-D-Fructan fructanohydrolase
   H2O [cytosol] + Levan n [cytosol] <-> Levan n [cytosol] + Levan n [compartment n]

99. 2,6-beta-D-Fructan fructanohydrolase
   H2O [cytosol] + G10536(n+m) [cytosol] <-> G10536(n) [cytosol] + Chitosan [mitochondrion]

100. 2,6-beta-D-Fructan fructanohydrolase
   H2O [cytosol] + G10499(n+m) [cytosol] <-> G10499(n) [cytosol] + (Fru)1(*)2 [mitochondrion]

101. 2,6-beta-D-Fructan fructanohydrolase
   H2O [cytosol] + G10545(n+m) [cytosol] <-> G10545(n) [cytosol] + Dextrin [mitochondrion]

102. UDP-D-galacturonate:1,4-alpha-poly-D-galacturonate
   2 UDPgalacturonate <-> 2 UDP + Pectin  (cytosol)

Subsystem: Starch and sucrose metabolism